One subsystem of 1089544.3 (emmamglass/ProbioticsAndWomensHealth), a genome-scale metabolic model of Amycolatopsis benzoatilytica AK 16/65: 25 reactions and 42 genes.
The model file names no subsystems; reactions are grouped by the subsystem or pathway that their identifiers have in BiGG, VMH, KEGG or MetaCyc, so a group may be only a fragment of its pathway.
Identifiers like amyc:CU254_37840 are KEGG genes, often of other species, which seem to stand in for this genome's matching genes.

1. D-Galactonate hydro-lyase, EC 4.2.1.6
   D-Galactonate → 2-Dehydro-3-deoxy-D-galactonate + H2O  (cytosol)
   Genes: amyc:CU254_37840

2. Lactose galactohydrolase, EC 3.2.1.108
   beta-Lactose + H2O ⇌ beta D-Galactose + ALPHA-D-GLUCOSE  (cytosol)
   Genes: lpy:FIV34_05665 or hyz:AXW84_20265 or alus:STSP2_02529 or ttj:TTHB032 or amyc:CU254_21170 or vbh:CMV30_06060

3. Sucrose Alpha-Glucohydrolase, EC 3.2.1.10, 3.2.1.20, 3.2.1.26
   Sucrose + H2O ⇌ D-Fructose + ALPHA-D-GLUCOSE  (cytosol)
   Genes: ane:AN27039_2097 or gsr:GS3922_12440 or dco:SAMEA4475696_1400 or hmn:HM131_20375 or amyc:CU254_27575 or aja:AJAP_13575 or ace:Acel_1363

4. Stachyose Fructohydrolase, EC 3.2.1.26
   H2O + Stachyose ⇌ D-Fructose + Manninotriose  (cytosol)
   Genes: ace:Acel_1363

5. Raffinose Fructohydrolase, EC 3.2.1.26
   H2O + Melitose ⇌ D-Fructose + Melibiose  (cytosol)
   Genes: ace:Acel_1363

6. Melibiose Galactohydrolase, EC 3.2.1.22
   Melibiose + H2O ⇌ alpha-D-Galactose + ALPHA-D-GLUCOSE  (cytosol)
   Genes: amyc:CU254_08365 or cai:Caci_4439 or amyb:BKN51_26690

7. R06070, EC 3.2.1.-, 3.2.1.22
   Melitose + H2O ⇌ Sucrose + alpha-D-Galactose  (cytosol)
   Genes: amyc:CU254_08365 or cai:Caci_4439 or amyb:BKN51_26690

8. R03634, EC 3.2.1.22
   Stachyose + H2O ⇌ Melitose + alpha-D-Galactose  (cytosol)
   Genes: amyc:CU254_08365 or cai:Caci_4439 or amyb:BKN51_26690

9. Manninotriose Galactohydrolase, EC 3.2.1.22
   Manninotriose + H2O ⇌ Galactose + Melibiose  (cytosol)
   Genes: amyc:CU254_08365 or cai:Caci_4439 or amyb:BKN51_26690

10. ATP:D-galactose 1-phosphotransferase, EC 2.7.1.6
   ATP + Galactose ⇌ D-Galactose 1-phosphate + ADP + H+  (cytosol)
   Genes: amyc:CU254_09875

11. UDPglucose:alpha-D-galactose-1-phosphate uridylyltransferase, EC 2.7.7.12
   UDP-glucose + D-Galactose 1-phosphate ⇌ UDP-galactose + Glucose-1-phosphate  (cytosol)
   Genes: scx:AS200_14820 or amyc:CU254_34275

12. 4-epimerase, EC 5.1.3.2
   UDP-glucose ⇌ UDP-galactose  (cytosol)
   Genes: dfi:AXF13_14675 or actw:F7P10_00095 or amyc:CU254_01090 or amyc:CU254_16895 or kphy:AOZ06_24375 or strt:A8713_30345 or amyc:CU254_40265 or sen:SACE_3915 or bgg:CFK41_09385 or hah:Halar_1616 or amyc:CU254_09870 or amyc:CU254_22120 or dwd:DSCW_66420 or nbr:O3I_041325

13. UDP-D-galactopyranose furanomutase, EC 5.4.99.9
   UDP-galactose ⇌ UDP-D-galacto-1,4-furanose  (cytosol)
   Genes: amyc:CU254_40370

14. Galactosylglycerol Galactohydrolase, EC 3.2.1.22
   Galactosylglycerol + H2O ⇌ Glycerol + Galactose  (cytosol)
   Genes: amyc:CU254_08365 or cai:Caci_4439 or amyb:BKN51_26690

15. Melibiitol Galactohydrolase, EC 3.2.1.22
   Melibiitol + H2O ⇌ Galactose + Sorbitol  (cytosol)
   Genes: amyc:CU254_08365 or cai:Caci_4439 or amyb:BKN51_26690

16. Epimelibiose Galactohydrolase, EC 3.2.1.22
   Epimelibiose + H2O ⇌ D-Mannose + Galactose  (cytosol)
   Genes: amyc:CU254_08365 or cai:Caci_4439 or amyb:BKN51_26690

17. 3-O-Alpha-D-Galactosyl-1D-Myo-Inositol Galactohydrolase, EC 3.2.1.22
   Galactinol + H2O ⇌ Galactose + L-Inositol  (cytosol)
   Genes: amyc:CU254_08365 or cai:Caci_4439 or amyb:BKN51_26690

18. Protein-N(Pai)-Phosphohistidine:D-Galactosamine N(Pai)-Phosphotransferase, EC 2.7.1.69
   D-Chondrosamine + Protein N-pros-phosphohistidine ⇌ D-Galactosamine 6-phosphate + Protein histidine  (cytosol)
   Genes: ppe:PEPE_0171

19. 2-Dehydro-3-Deoxy-D-Galactonate-6-Phosphate D-Glyceraldehyde-3-Phosphate-Lyase (Pyruvate-Forming), EC 4.1.2.21, 4.1.2.55
   2-Dehydro-3-deoxy-D-galactonate 6-phosphate ⇌ Pyruvate + Glyceraldehyde3-phosphate  (cytosol)
   Genes: hsl:OE_1665R

20. D-Tagatose 1,6-Bisphosphate D-Glyceraldehyde-3-Phosphate-Lyase (Glycerone-Phosphate-Forming), EC 4.1.2.40
   D-Tagatose 1,6-biphosphate ⇌ Glycerone-phosphate + Glyceraldehyde3-phosphate  (cytosol)
   Genes: sus:Acid_1436

21. Galactitol:NAD+ 2-oxidoreductase, EC 1.1.1.16
   Dulcose + NAD ⇌ D-Tagatose + NADH + H+  (cytosol)
   Genes: malu:KU6B_04600

22. ATP:D-tagatose-6-phosphate 1-phosphotransferase, EC 2.7.1.11, 2.7.1.144, 2.7.1.56
   D-Tagatose 6-phosphate + ATP ⇌ D-Tagatose 1,6-biphosphate + ADP + H+  (cytosol)
   Genes: amyb:BKN51_18345 or amyc:CU254_10110 or amq:AMETH_4515

23. CTP:D-Tagatose 6-phosphate 1-phosphotransferase, EC 2.7.1.11
   CTP + D-Tagatose 6-phosphate ⇌ H+ + CDP + D-Tagatose 1,6-biphosphate  (cytosol)
   Genes: amq:AMETH_4515

24. ITP:D-Tagatose 6-phosphate 1-phosphotransferase, EC 2.7.1.11
   ITP + D-Tagatose 6-phosphate ⇌ H+ + IDP + D-Tagatose 1,6-biphosphate  (cytosol)
   Genes: amq:AMETH_4515

25. UTP:D-Tagatose 6-phosphate 1-phosphotransferase, EC 2.7.1.11
   UTP + D-Tagatose 6-phosphate ⇌ UDP + H+ + D-Tagatose 1,6-biphosphate  (cytosol)
   Genes: amq:AMETH_4515

Subsystem: Galactose metabolism